Terpenoid backbone biosynthesis in Lacticaseibacillus paracasei subsp. paracasei Lpp189
Subsystem of Lactobacillus paracasei subsp. paracasei Lpp189 (Tjmoutinho/Lactobacillus), a genome-scale metabolic model of Lacticaseibacillus paracasei subsp. paracasei Lpp189. It holds 9 reactions and 11 genes.
The model file names no subsystems; reactions are grouped by the subsystem or pathway that their identifiers have in BiGG, VMH, KEGG or MetaCyc, so a group may be only a fragment of its pathway.

1. ATP:(R)-mevalonate 5-phosphotransferase, EC 2.7.1.36
   ATP + Mevalonic acid <=> ADP + H+ + 5-phosphomevalonate  (cytosol)
   Genes: 1256203_._3_._peg_._1248

2. ATP:(R)-5-phosphomevalonate phosphotransferase, EC 2.7.4.2
   ATP + H+ + 5-phosphomevalonate <=> ADP + 5-diphosphomevalonate  (cytosol)
   Genes: 1256203_._3_._peg_._2827

3. ATP:(R)-5-diphosphomevalonate carboxy-lyase (adding ATP; isopentenyl-diphosphate-forming), EC 4.1.1.33
   ATP + 5-diphosphomevalonate => ADP + Phosphate + CO2 + Isopentenyldiphosphate  (cytosol)
   Genes: 1256203_._3_._peg_._1249 or 1256203_._3_._peg_._1250

4. trans,trans-Farnesyl-diphosphate:isopentenyl-diphosphate farnesyltranstransferase, EC 2.5.1.29
   Isopentenyldiphosphate + Farnesyldiphosphate => PPi + H+ + Geranylgeranyl diphosphate  (cytosol)
   Genes: (1256203_._3_._peg_._683 or 1256203_._3_._peg_._825) or 1256203_._3_._peg_._824

5. Isopentenyl-diphosphate delta3-delta2-isomerase, EC 5.3.3.2
   Isopentenyldiphosphate <=> DMAPP  (cytosol)
   Genes: 1256203_._3_._peg_._1251

6. Dimethylallyl-diphosphate:isopentenyl-diphosphate, EC 2.5.1.1
   Isopentenyldiphosphate + DMAPP => PPi + H+ + Geranyldiphosphate  (cytosol)
   Genes: 1256203_._3_._peg_._1572

7. Geranyl-diphosphate:isopentenyl-diphosphate geranyltrans-transferase, EC 2.5.1.10
   Isopentenyldiphosphate + Geranyldiphosphate => PPi + H+ + Farnesyldiphosphate  (cytosol)
   Genes: 1256203_._3_._peg_._1572 or 1256203_._3_._peg_._1572

8. Undecaprenyl diphosphate synthase, EC 2.5.1.31
   8 Isopentenyldiphosphate + Farnesyldiphosphate <=> 8 PPi + 8 H+ + Bactoprenyl diphosphate  (cytosol)
   Genes: 1256203_._3_._peg_._2361

9. (R)-Mevalonate:NAD+ oxidoreductase (CoA-acetylating), EC 1.1.1.88
   2 NAD + CoA + Mevalonic acid <=> 2 NADH + 2 H+ + HMG-CoA  (cytosol)
   Genes: 1256203_._3_._peg_._1928

Genes: 1256203_._3_._peg_._683, 1256203_._3_._peg_._825, 1256203_._3_._peg_._824, 1256203_._3_._peg_._1251, 1256203_._3_._peg_._1249, 1256203_._3_._peg_._1250, 1256203_._3_._peg_._1248, 1256203_._3_._peg_._1928, 1256203_._3_._peg_._1572, 1256203_._3_._peg_._2827, 1256203_._3_._peg_._2361